Alternate Carbon, Levulinate Metabolism in an organism or community that the file does not name
Subsystem of SRR9275565.asm1 (Gibbons-Lab/2021_microbiome_course_data), a genome-scale metabolic model of an organism or community that the file does not name. It holds 7 reactions and 2 genes.
The model file names no subsystems; reactions are grouped by the subsystem or pathway that their identifiers have in BiGG, VMH, KEGG or MetaCyc, so a group may be only a fragment of its pathway.

- 4 Oxopentanoate + ATP + CoA → 4 Oxopentanoyl CoA + AMP + Diphosphate in the cytosol. Levulinate CoA ligase, encoded by k141_1147_69.
- 4 Oxopentanoyl CoA + H+ + NADH → 4 Hydroxypentanoyl CoA + NAD+ in the cytosol. 4 Oxopentanoyl CoA 4 dehydrogenase (NAD), encoded by k141_676_142.
- 4 Hydroxypentanoyl CoA + ATP → 4 Phosphooxypentanoyl CoA + ADP + H+ in the cytosol. 4 Hydroxypentanoyl CoA kinase, no gene assigned.
- 4 Phosphooxypentanoyl CoA → 3 Pentenoyl CoA + Phosphate in the cytosol. 4 (Phosphooxy pentanoyl CoA mutase, no gene assigned.
- 3 Pentenoyl CoA ⇌ 2 Pentenoyl CoA in the cytosol. 4 (Phosphooxy pentanoyl CoA mutase, no gene assigned.
- 2 Pentenoyl CoA + H2O → 3-Hydroxypentoyl-CoA in the cytosol. 4 (Phosphooxy pentanoyl CoA mutase, no gene assigned.
- 4 Oxopentanoyl CoA + H+ + NADPH → 4 Hydroxypentanoyl CoA + NADP+ in the cytosol. 4 Oxopentanoyl CoA 4 dehydrogenase (NADP), encoded by k141_676_142.